One subsystem of SRR9275430.asm1 (Gibbons-Lab/2021_microbiome_course_data), a genome-scale metabolic model of an organism or community that the file does not name: 5 reactions and 2 genes.
The model file names no subsystems; reactions are grouped by the subsystem or pathway that their identifiers have in BiGG, VMH, KEGG or MetaCyc, so a group may be only a fragment of its pathway.

reaction | equation | compartment | EC | gene rule | PMID
Alpha-D-Glucose 1-epimerase | D-Glucose <=> Beta-D-Glucose | cytosol | - | - | -
ATP D-glucose 6-phosphotransferase | ATP + Beta-D-Glucose => ADP + Beta D glucose 6 phosphate + H+ | cytosol | - | k141_60_8 | -
Hexokinase (D-glucose:ATP) | ATP + D-Glucose => ADP + D-Glucose 6-phosphate + H+ | cytosol | - | k141_60_8 | -
Hexokinase (D-fructose:ATP) | ATP + D-Fructose => ADP + D-Fructose 6-phosphate + H+ | cytosol | - | k141_18_16 | -
Ribokinase reversible | ATP + D-Ribose => ADP + Alpha-D-Ribose 5-phosphate + H+ | cytosol | - | k141_18_16 | -

Genes: k141_60_8, k141_18_16

Subsystem: Carbohydrate Metabolism